One subsystem of bin_026 (David-Lee86/min-com-choc), a genome-scale metabolic model of an organism or community that the file does not name: 4 reactions and 3 genes.

1. L-lysine,NADPH:oxygen oxidoreductase (6-hydroxylating)
   L-lysine + dioxygen + NADPH → N6-hydroxy-L-lysine + NADP+ + H2O  (cytosol)

2. Acetyl-CoA:N6-hydroxy-L-lysine 6-acetyltransferase
   N6-hydroxy-L-lysine + acetyl-CoA → N6-acetyl-N6-hydroxy-L-lysine + CoA  (cytosol)

3. aerobactin synthase
   N6-acetyl-N6-hydroxy-L-lysine + N1-citryl-N6-acetyl-N6-hydroxy-L-lysine + ATP → aerobactin + AMP + diphosphate + H+  (cytosol)
   Genes: (bin_026_contig53_1759_1893_+) or (bin_026_contig53_457_1683_+) or (bin_026_contig53_2_508_+)

4. citrate:N6-acetyl-N6-hydroxy-L-lysine ligase
   N6-acetyl-N6-hydroxy-L-lysine + citrate + ATP → N1-citryl-N6-acetyl-N6-hydroxy-L-lysine + AMP + diphosphate + H+  (cytosol)

Subsystem: aerobactin biosynthesis